16bestgem Phaeodactylum tricornutum: 1D-myo-inositol hexakisphosphate biosynthesis V (from Ins(1,3,4)P3)
Organism: Phaeodactylum tricornutum
5 reactions and 5 genes.

1. ATP:1D-myo-inositol-1,3,4-trisphosphate 6-phosphotransferase (2.7.1.133-RXN)
   D-myo-inositol (1,3,4)-trisphosphate + ATP -> H+ + D-myo-inositol (1,3,4,6)-tetrakisphosphate + ADP  (cytosol)
   Genes: (PHATRDRAFT_39499) or (PHATRDRAFT_22554)

2. ATP:1D-myo-inositol-1,3,4,6-tetrakisphosphate 5-phosphotransferase (2.7.1.140-RXN)
   D-myo-inositol (1,3,4,6)-tetrakisphosphate + ATP -> H+ + D-myo-inositol 1,3,4,5,6-pentakisphosphate + ADP  (cytosol)
   Genes: PHATRDRAFT_44782

3. ATP:1D-myo-inositol 1,3,4,5,6-pentakisphosphate 2-phosphotransferase (RXN-7163)
   ATP + D-myo-inositol 1,3,4,5,6-pentakisphosphate -> ADP + phytate + H+  (cytosol)
   Genes: (PHATRDRAFT_bd509) or (PHATRDRAFT_43084)

4. ATP:1D-myo-inositol-1,3,4-trisphosphate 5-phosphotransferase (2.7.1.139-RXN)
   D-myo-inositol (1,3,4)-trisphosphate + ATP <-> H+ + D-myo-inositol (1,3,4,5)-tetrakisphosphate + ADP  (cytosol)
   Genes: (PHATRDRAFT_39499) or (PHATRDRAFT_22554)

5. inositol-1,3,4,5-triphosphate 6-kinase, nucleus (RXN-7184)
   D-myo-inositol (1,3,4,5)-tetrakisphosphate + ATP -> H+ + D-myo-inositol 1,3,4,5,6-pentakisphosphate + ADP  (cytosol)
   Genes: PHATRDRAFT_44782

Genes: PHATRDRAFT_39499, PHATRDRAFT_22554, PHATRDRAFT_44782, PHATRDRAFT_bd509, PHATRDRAFT_43084